Purine synthesis in Eggerthella sp YY7918
Subsystem of AGORA2 Eggerthella sp YY7918, a genome-scale metabolic model of Eggerthella sp YY7918, version 2.01. It holds 11 reactions and 10 genes.

1. adenylsuccinate lyase (ADSL1r), EC 4.3.2.2
   N6-(1,2-Dicarboxyethyl)-AMP ⇌ AMP + Fumarate  (cytosol)
   Genes: 502558.6.peg.336

2. adenylosuccinate lyase (ADSL2r), EC 4.3.2.2
   (S)-2-[5-Amino-1-(5-phospho-D-ribosyl)imidazole-4-carboxamido]succinate ⇌ 5-Amino-1-(5-Phospho-D-ribosyl)imidazole-4-carboxamide + Fumarate  (cytosol)
   Genes: 502558.6.peg.336

3. Phosphoribosylaminoimidazolecarboxamide Formyltransferase (AICART), EC 2.1.2.3
   10-Formyltetrahydrofolate + 5-Amino-1-(5-Phospho-D-ribosyl)imidazole-4-carboxamide ⇌ 5-Formamido-1-(5-phospho-D-ribosyl)imidazole-4-carboxamide + 5,6,7,8-Tetrahydrofolate  (cytosol)
   Genes: 502558.4.683_12.peg

4. IMP Cyclohydrolase (IMPC), EC 2.1.2.3, 3.5.4.10
   H2O + IMP ⇌ 5-Formamido-1-(5-phospho-D-ribosyl)imidazole-4-carboxamide  (cytosol)
   Genes: 502558.4.683_12.peg

5. Glutamine Phosphoribosyldiphosphate Amidotransferase (GLUPRT), EC 2.4.2.14
   L-glutamine + H2O + 5-Phospho-alpha-D-ribose 1-diphosphate → L-glutamate + Diphosphate + 5-Phospho-beta-D-ribosylamine  (cytosol)
   Genes: 502558.4.1879.peg or 502558.4.492.peg

6. phosphoribosylglycinamide synthetase (PRAGS), EC 6.3.4.13
   ATP + Glycine + 5-Phospho-beta-D-ribosylamine → ADP + N1-(5-Phospho-D-ribosyl)glycinamide + H+ + phosphate  (cytosol)
   Genes: 502558.4.87.peg

7. phosphoribosylglycinamide formyltransferase, irreversible (GARFTi), EC 2.1.2.2
   10-Formyltetrahydrofolate + N1-(5-Phospho-D-ribosyl)glycinamide → N2-Formyl-N1-(5-phospho-D-ribosyl)glycinamide + H+ + 5,6,7,8-Tetrahydrofolate  (cytosol)
   Genes: 502558.4.680_3.peg

8. Phosphoribosylformylglycinamidine Synthase (PRFGS), EC 6.3.5.3
   ATP + N2-Formyl-N1-(5-phospho-D-ribosyl)glycinamide + L-glutamine + H2O → ADP + 2-(Formamido)-N1-(5-phospho-D-ribosyl)acetamidine + L-glutamate + H+ + phosphate  (cytosol)
   Genes: 502558.4.337_5_6.peg or 502558.4.337_5_6.peg

9. phosphoribosylaminoimidazole synthase (PRAIS), EC 6.3.3.1
   ATP + 2-(Formamido)-N1-(5-phospho-D-ribosyl)acetamidine → ADP + 5-amino-1-(5-phospho-D-ribosyl)imidazole + 2 H+ + phosphate  (cytosol)
   Genes: 502558.4.679_8.peg

10. Phosphoribosylaminoimidazole carboxylase (AIRC4), EC 4.1.1.21
   5-amino-1-(5-phospho-D-ribosyl)imidazole + ATP + Bicarbonate → 5-amino-1-(5-phospho-D-ribosyl)imidazole-4-carboxylate + ADP + H+ + phosphate  (cytosol)
   Genes: 502558.4.106_22.peg

11. phosphoribosylaminoimidazolesuccinocarboxamide synthase (PRASCSi), EC 6.3.2.6
   5-amino-1-(5-phospho-D-ribosyl)imidazole-4-carboxylate + L-aspartate + ATP → (S)-2-[5-Amino-1-(5-phospho-D-ribosyl)imidazole-4-carboxamido]succinate + ADP + H+ + phosphate  (cytosol)
   Genes: 502558.4.335_10.peg

Genes: 502558.6.peg.336, 502558.4.683_12.peg, 502558.4.106_22.peg, 502558.4.680_3.peg, 502558.4.1879.peg, 502558.4.492.peg, 502558.4.87.peg, 502558.4.679_8.peg, 502558.4.335_10.peg, 502558.4.337_5_6.peg